A KEGG organism pathway
Organism: Pseudoalteromonas sp. NC201 (Prokaryotes > Bacteria > other Gammaproteobacteria > Pseudoalteromonas)
Genes are placed on KEGG's reference pathway by orthology. The organism may not use every step.

## Reaction sequence 1 (genes listed for only part of it)
Step 1: Tetrahydrofolate <=> 5,10-Methylenetetrahydrofolate. 5,10-Methylenetetrahydrofolate + Glycine + H2O <=> Tetrahydrofolate + L-Serine (R00945, EC 2.1.2.1). Catalysed by glycine hydroxymethyltransferase: glyA (PNC201_13375).
Step 2: 5,10-Methylenetetrahydrofolate <=> 5,10-Methenyltetrahydrofolate. 5,10-Methylenetetrahydrofolate + NADP+ <=> 5,10-Methenyltetrahydrofolate + NADPH (R01220, EC 1.5.1.5). Catalysed by methylenetetrahydrofolate dehydrogenase (NADP+) / methenyltetrahydrofolate cyclohydrolase: folD (PNC201_11575).
Step 3: 5,10-Methenyltetrahydrofolate <=> 10-Formyltetrahydrofolate. 5,10-Methenyltetrahydrofolate + H2O <=> 10-Formyltetrahydrofolate + H+ (R01655, EC 3.5.4.9). Catalysed by methylenetetrahydrofolate dehydrogenase (NADP+) / methenyltetrahydrofolate cyclohydrolase: folD.
Step 4: 10-Formyltetrahydrofolate <=> Tetrahydrofolate. Reaction R00943. No gene is listed for this step.

## Further reactions
5-Methyltetrahydrofolate <=> Tetrahydrofolate. 5-Methyltetrahydrofolate + L-Homocysteine <=> Tetrahydrofolate + L-Methionine (R00946, EC 2.1.1.13). Catalysed by 5-methyltetrahydrofolate--homocysteine methyltransferase: metH1 (PNC201_05225), metH2 (PNC201_05230).
Tetrahydrofolate <=> 5,10-Methylenetetrahydrofolate. [Protein]-S8-aminomethyldihydrolipoyllysine + Tetrahydrofolate <=> Dihydrolipoylprotein + 5,10-Methylenetetrahydrofolate + Ammonia (R04125, EC 2.1.2.10). Catalysed by glycine cleavage system T protein (aminomethyltransferase): gcvT2 (PNC201_04280).
5,10-Methylenetetrahydrofolate <=> Dihydrofolate. dUMP + 5,10-Methylenetetrahydrofolate <=> Dihydrofolate + dTMP (R02101, EC 2.1.1.45). Catalysed by thymidylate synthase: thyA (PNC201_05600).
Dihydrofolate <=> Tetrahydrofolate. Tetrahydrofolate + NAD+ <=> Dihydrofolate + NADH + H+ (R00936, EC 1.5.1.3). Catalysed by dihydrofolate reductase: dhfrIII (PNC201_14585); dihydromonapterin reductase / dihydrofolate reductase: folM (PNC201_00315).
Dihydrofolate <=> Tetrahydrofolate. Tetrahydrofolate + NADP+ <=> Dihydrofolate + NADPH + H+ (R00939, EC 1.5.1.3). Catalysed by dihydrofolate reductase: dhfrIII; dihydromonapterin reductase / dihydrofolate reductase: folM.
5,10-Methenyltetrahydrofolate => Folinic acid. Folinic acid <=> 5,10-Methenyltetrahydrofolate + H2O (R02300, EC 2.1.2.10). Catalysed by glycine cleavage system T protein (aminomethyltransferase): gcvT2.
Folinic acid => 5,10-Methenyltetrahydrofolate. ATP + Folinic acid + H+ <=> ADP + Orthophosphate + 5,10-Methenyltetrahydrofolate (R02301, EC 6.3.3.2). Catalysed by 5-formyltetrahydrofolate cyclo-ligase: PNC201_13685.
5,10-Methenyltetrahydrofolate => Tetrahydrofolate. 5'-Phosphoribosylglycinamide + 5,10-Methenyltetrahydrofolate + H2O <=> 5'-Phosphoribosyl-N-formylglycinamide + Tetrahydrofolate (R04326, EC 2.1.2.2). Catalysed by phosphoribosylglycinamide formyltransferase 1: purN (PNC201_10305).
10-Formyltetrahydrofolate => Tetrahydrofolate. 10-Formyltetrahydrofolate + H2O <=> Formate + Tetrahydrofolate (R00944, EC 3.5.1.10). Catalysed by formyltetrahydrofolate deformylase: purU (PNC201_14975).
10-Formyltetrahydrofolate => Tetrahydrofolate. L-Methionyl-tRNA + 10-Formyltetrahydrofolate <=> Tetrahydrofolate + N-Formylmethionyl-tRNA (R03940, EC 2.1.2.9). Catalysed by methionyl-tRNA formyltransferase: fmt (PNC201_00095).
10-Formyltetrahydrofolate <=> Tetrahydrofolate. 10-Formyltetrahydrofolate + 5'-Phosphoribosylglycinamide <=> Tetrahydrofolate + 5'-Phosphoribosyl-N-formylglycinamide (R04325, EC 2.1.2.2). Catalysed by phosphoribosylglycinamide formyltransferase 1: purN.
10-Formyltetrahydrofolate <=> Tetrahydrofolate. 10-Formyltetrahydrofolate + 1-(5'-Phosphoribosyl)-5-amino-4-imidazolecarboxamide <=> Tetrahydrofolate + 1-(5'-Phosphoribosyl)-5-formamido-4-imidazolecarboxamide (R04560, EC 2.1.2.3). Catalysed by phosphoribosylaminoimidazolecarboxamide formyltransferase / IMP cyclohydrolase: purH (PNC201_15360).
Folate => Tetrahydrofolate. Tetrahydrofolate + 2 NAD+ <=> Folate + 2 NADH + 2 H+ (R00937, EC 1.5.1.3). Catalysed by dihydrofolate reductase: dhfrIII.
Folate => Tetrahydrofolate. Tetrahydrofolate + 2 NADP+ <=> Folate + 2 NADPH + 2 H+ (R00940, EC 1.5.1.3). Catalysed by dihydrofolate reductase: dhfrIII.
Folate <=> Dihydrofolate. Dihydrofolate + NAD+ <=> Folate + NADH + H+ (R02235, EC 1.5.1.3). Catalysed by dihydrofolate reductase: dhfrIII.
Folate <=> Dihydrofolate. Dihydrofolate + NADP+ <=> Folate + NADPH + H+ (R02236, EC 1.5.1.3). Catalysed by dihydrofolate reductase: dhfrIII.

Name of this pathway: One carbon pool by folate - Pseudoalteromonas sp. NC201
KEGG pathway psen00670
Class: Metabolism > Metabolism of cofactors and vitamins

## Modules complete in this genome
Tetrahydrofolate biosynthesis, GTP => THF (M00126)
Betaine biosynthesis, choline => betaine (M00555)
Glycine cleavage system (M00621)
